unknown_taxon_SEED_model (freiburgermsu/CommScores): Glycine, serine and threonine metabolism
Organism: an organism or community that the file does not name
31 reactions and 145 genes.
The model file names no subsystems; reactions are grouped by the subsystem or pathway that their identifiers have in BiGG, VMH, KEGG or MetaCyc, so a group may be only a fragment of its pathway.

1. ATP:L-aspartate 4-phosphotransferase (rxn00337_c0), EC 2.7.2.4
   ATP + L-Aspartate ⇌ ADP + 4-Phospho-L-aspartate  (cytosol)
   Genes: PAr_S19_assembly.RAST.CDS.2674 or PAr_S19_assembly.RAST.CDS.2674_mRNA

2. L-Aspartate-4-semialdehyde:NADP+ oxidoreductase (phosphorylating) (rxn01643_c0), EC 1.2.1.11
   NADPH + H+ + 4-Phospho-L-aspartate → NADP + Phosphate + L-Aspartate4-semialdehyde  (cytosol)
   Genes: PAr_S19_assembly.RAST.CDS.1747 or PAr_S19_assembly.RAST.CDS.1747_mRNA or PAr_S19_assembly.RAST.CDS.537 or PAr_S19_assembly.RAST.CDS.537_mRNA or PAr_S19_assembly.RAST.CDS.985 or PAr_S19_assembly.RAST.CDS.985_mRNA

3. L-Homoserine:NAD+ oxidoreductase (rxn01301_c0), EC 1.1.1.3
   NAD + L-Homoserine ⇌ NADH + H+ + L-Aspartate4-semialdehyde  (cytosol)
   Genes: PAr_S19_assembly.RAST.CDS.5423 or PAr_S19_assembly.RAST.CDS.5423_mRNA or PAr_S19_assembly.RAST.CDS.758 or PAr_S19_assembly.RAST.CDS.758_mRNA

4. L-Homoserine:NADP+ oxidoreductase (rxn01302_c0), EC 1.1.1.3
   NADP + L-Homoserine ⇌ NADPH + H+ + L-Aspartate4-semialdehyde  (cytosol)
   Genes: PAr_S19_assembly.RAST.CDS.5423 or PAr_S19_assembly.RAST.CDS.5423_mRNA or PAr_S19_assembly.RAST.CDS.758 or PAr_S19_assembly.RAST.CDS.758_mRNA

5. ATP:(R)-glycerate 3-phosphotransferase (rxn01102_c0), EC 2.7.1.31
   ATP + Glycerate → ADP + H+ + 3-Phosphoglycerate  (cytosol)
   Genes: PAr_S19_assembly.RAST.CDS.6332 or PAr_S19_assembly.RAST.CDS.6332_mRNA

6. 3-Phospho-D-glycerate:NAD+ 2-oxidoreductase (rxn01101_c0), EC 1.1.1.95
   NAD + 3-Phosphoglycerate ⇌ NADH + H+ + 3-Phosphonooxypyruvate  (cytosol)
   Genes: PAr_S19_assembly.RAST.CDS.1476 or PAr_S19_assembly.RAST.CDS.1476_mRNA or PAr_S19_assembly.RAST.CDS.1902 or PAr_S19_assembly.RAST.CDS.1902_mRNA or PAr_S19_assembly.RAST.CDS.1989 or PAr_S19_assembly.RAST.CDS.1989_mRNA or PAr_S19_assembly.RAST.CDS.2147 or PAr_S19_assembly.RAST.CDS.2147_mRNA or PAr_S19_assembly.RAST.CDS.241 or PAr_S19_assembly.RAST.CDS.241_mRNA or PAr_S19_assembly.RAST.CDS.3692 or PAr_S19_assembly.RAST.CDS.3692_mRNA or PAr_S19_assembly.RAST.CDS.370 or PAr_S19_assembly.RAST.CDS.370_mRNA or PAr_S19_assembly.RAST.CDS.6164 or PAr_S19_assembly.RAST.CDS.6164_mRNA

7. 3-Phosphoserine:2-oxoglutarate aminotransferase (rxn02914_c0), EC 2.6.1.52
   2-Oxoglutarate + phosphoserine ⇌ L-Glutamate + 3-Phosphonooxypyruvate  (cytosol)
   Genes: PAr_S19_assembly.RAST.CDS.3388 or PAr_S19_assembly.RAST.CDS.3388_mRNA

8. Sarcosine:oxygen oxidoreductase (demethylating) (rxn00433_c0), EC 1.5.3.1
   H2O + O2 + Sarcosine → H2O2 + Glycine + Formaldehyde  (cytosol)
   Genes: (PAr_S19_assembly.RAST.CDS.5795 or PAr_S19_assembly.RAST.CDS.5795_mRNA or PAr_S19_assembly.RAST.CDS.6237 or PAr_S19_assembly.RAST.CDS.6237_mRNA) or (PAr_S19_assembly.RAST.CDS.5797 or PAr_S19_assembly.RAST.CDS.5797_mRNA or PAr_S19_assembly.RAST.CDS.6239 or PAr_S19_assembly.RAST.CDS.6239_mRNA) or (PAr_S19_assembly.RAST.CDS.5798 or PAr_S19_assembly.RAST.CDS.5798_mRNA or PAr_S19_assembly.RAST.CDS.6240 or PAr_S19_assembly.RAST.CDS.6240_mRNA) or (PAr_S19_assembly.RAST.CDS.5796 or PAr_S19_assembly.RAST.CDS.5796_mRNA or PAr_S19_assembly.RAST.CDS.6238 or PAr_S19_assembly.RAST.CDS.6238_mRNA)

9. 5,10-Methylenetetrahydrofolate:glycine hydroxymethyltransferase (rxn00692_c0), EC 2.1.2.1
   H2O + Glycine + 5-10-Methylenetetrahydrofolate ⇌ L-Serine + Tetrahydrofolate  (cytosol)
   Genes: PAr_S19_assembly.RAST.CDS.3142 or PAr_S19_assembly.RAST.CDS.3142_mRNA or PAr_S19_assembly.RAST.CDS.5205 or PAr_S19_assembly.RAST.CDS.5205_mRNA or PAr_S19_assembly.RAST.CDS.6241 or PAr_S19_assembly.RAST.CDS.6241_mRNA

10. L-serine ammonia-lyase (rxn00165_c0), EC 4.2.1.13, 4.3.1.17, 4.3.1.19
   L-Serine → NH3 + Pyruvate  (cytosol)
   Genes: (PAr_S19_assembly.RAST.CDS.1482 or PAr_S19_assembly.RAST.CDS.1482_mRNA or PAr_S19_assembly.RAST.CDS.3625 or PAr_S19_assembly.RAST.CDS.3625_mRNA) or ((PAr_S19_assembly.RAST.CDS.2553 or PAr_S19_assembly.RAST.CDS.6269 or PAr_S19_assembly.RAST.CDS.862) and (PAr_S19_assembly.RAST.CDS.2553 or PAr_S19_assembly.RAST.CDS.6269 or PAr_S19_assembly.RAST.CDS.862)) or PAr_S19_assembly.RAST.CDS.2246 or (PAr_S19_assembly.RAST.CDS.203 or PAr_S19_assembly.RAST.CDS.203_mRNA or PAr_S19_assembly.RAST.CDS.284 or PAr_S19_assembly.RAST.CDS.284_mRNA)

11. L serine hydro lyase adding 1 C indol 3 ylglycerol 3 phosphate L tryptophan and glyceraldehyde 3 phosphate forming (rxn01964_c0), EC 4.2.1.20
   L-Serine + Indoleglycerol phosphate → H2O + L-Tryptophan + Glyceraldehyde3-phosphate  (cytosol)
   Genes: (PAr_S19_assembly.RAST.CDS.1023 or PAr_S19_assembly.RAST.CDS.1023_mRNA) and (PAr_S19_assembly.RAST.CDS.1024 or PAr_S19_assembly.RAST.CDS.1024_mRNA)

12. L serine hydro lyase adding homocysteine L cystathionine forming (rxn15167_c0), EC 4.2.1.22
   L-Serine + Homocysteine ⇌ H2O + (2R)-2-azaniumyl-4-{[(2R)-2-azaniumyl-2-carboxylatoethyl]sulfanyl}butanoate  (cytosol)
   Genes: PAr_S19_assembly.RAST.CDS.6301 or PAr_S19_assembly.RAST.CDS.6301_mRNA

13. S aminomethyldihydrolipoylprotein 6S tetrahydrofolate aminomethyltransferase ammonia forming (rxn06600_c0), EC 2.1.2.10
   Tetrahydrofolate + S-Aminomethyldihydrolipoylprotein → NH3 + 5-10-Methylenetetrahydrofolate + Dihydrolipolprotein  (cytosol)
   Genes: (PAr_S19_assembly.RAST.CDS.1434 or PAr_S19_assembly.RAST.CDS.1434_mRNA or PAr_S19_assembly.RAST.CDS.2552 or PAr_S19_assembly.RAST.CDS.2552_mRNA) and (PAr_S19_assembly.RAST.CDS.1435 or PAr_S19_assembly.RAST.CDS.1435_mRNA or PAr_S19_assembly.RAST.CDS.2555 or PAr_S19_assembly.RAST.CDS.2555_mRNA)

14. dihydrolipoylprotein:NAD+ oxidoreductase (rxn06493_c0), EC 1.8.1.4
   NAD + Dihydrolipolprotein ⇌ NADH + H+ + Lipoylprotein  (cytosol)
   Genes: PAr_S19_assembly.RAST.CDS.1170 or PAr_S19_assembly.RAST.CDS.1170_mRNA

15. glycine lipoylprotein oxidoreductase decarboxylating and acceptor aminomethylating (rxn06377_c0), EC 1.4.4.2
   Glycine + H+ + Lipoylprotein → CO2 + S-Aminomethyldihydrolipoylprotein  (cytosol)
   Genes: PAr_S19_assembly.RAST.CDS.1437 or PAr_S19_assembly.RAST.CDS.1437_mRNA or PAr_S19_assembly.RAST.CDS.2554 or PAr_S19_assembly.RAST.CDS.2554_mRNA

16. glycine oxygen oxidoreductase deaminating (rxn00269_c0), EC 1.4.3.19, 1.4.3.2, 1.4.3.3
   H2O + O2 + Glycine → NH3 + H2O2 + Glyoxalate  (cytosol)
   Genes: PAr_S19_assembly.RAST.CDS.5170 or PAr_S19_assembly.RAST.CDS.5170_mRNA

17. L threonine acetaldehyde lyase glycine forming (rxn00541_c0), EC 4.1.2.5
   L-Threonine ⇌ Glycine + Acetaldehyde  (cytosol)
   Genes: PAr_S19_assembly.RAST.CDS.2672 or PAr_S19_assembly.RAST.CDS.2672_mRNA or PAr_S19_assembly.RAST.CDS.6243 or PAr_S19_assembly.RAST.CDS.6243_mRNA

18. L-Allothreonine acetaldehyde-lyase (rxn04142_c0), EC 4.1.2.48, 4.1.2.49, 4.1.2.5
   L-Allothreonine ⇌ Glycine + Acetaldehyde  (cytosol)
   Genes: PAr_S19_assembly.RAST.CDS.2672 or PAr_S19_assembly.RAST.CDS.2672_mRNA or PAr_S19_assembly.RAST.CDS.6243 or PAr_S19_assembly.RAST.CDS.6243_mRNA

19. Succinyl-CoA:glycine C-succinyl-transferase(decarboxylating) (rxn00599_c0), EC 2.3.1.37
   Glycine + H+ + Succinyl-CoA → CoA + CO2 + 5-Aminolevulinate  (cytosol)
   Genes: unknown gene

20. Aminoacetone:oxygen oxidoreductase(deaminating)(flavin-containing) (rxn01833_c0), EC 1.4.3.21, 1.4.3.4
   H2O + O2 + Aminoacetone → NH3 + H2O2 + 2-Oxopropanal  (cytosol)
   Genes: PAr_S19_assembly.RAST.CDS.4725 or (PAr_S19_assembly.RAST.CDS.6067 or PAr_S19_assembly.RAST.CDS.6067_mRNA) or (PAr_S19_assembly.RAST.CDS.1580 or PAr_S19_assembly.RAST.CDS.1580_mRNA)

21. D-Glycerate:NADP+ 2-oxidoreductase (rxn01013_c0), EC 1.1.1.79, 1.1.1.81
   NADP + Glycerate ⇌ NADPH + H+ + Hydroxypyruvate  (cytosol)
   Genes: PAr_S19_assembly.RAST.CDS.851

22. D Glycerate NAD plus 2 oxidoreductase (rxn01011_c0), EC 1.1.1.26, 1.1.1.29, 1.1.1.81
   NAD + Glycerate ⇌ NADH + H+ + Hydroxypyruvate  (cytosol)
   Genes: PAr_S19_assembly.RAST.CDS.851 or (PAr_S19_assembly.RAST.CDS.6096 or PAr_S19_assembly.RAST.CDS.6096_mRNA)

23. ATP:L-homoserine O-phosphotransferase (rxn01300_c0), EC 2.7.1.39
   ATP + L-Homoserine → ADP + H+ + O-Phospho-L-homoserine  (cytosol)
   Genes: PAr_S19_assembly.RAST.CDS.1067 or PAr_S19_assembly.RAST.CDS.1067_mRNA or PAr_S19_assembly.RAST.CDS.3857 or PAr_S19_assembly.RAST.CDS.4705 or PAr_S19_assembly.RAST.CDS.4705_mRNA

24. O phospho L homoserine phosphate lyase adding waterL threonine forming (rxn01069_c0), EC 4.2.3.1, 4.2.99.2
   H2O + O-Phospho-L-homoserine → Phosphate + L-Threonine  (cytosol)
   Genes: PAr_S19_assembly.RAST.CDS.5425 or PAr_S19_assembly.RAST.CDS.5425_mRNA or PAr_S19_assembly.RAST.CDS.757 or PAr_S19_assembly.RAST.CDS.757_mRNA

25. L threonine ammonia lyase 2 oxobutanoate forming (rxn00737_c0), EC 4.3.1.19
   L-Threonine → NH3 + 2-Oxobutyrate  (cytosol)
   Genes: (PAr_S19_assembly.RAST.CDS.1482 or PAr_S19_assembly.RAST.CDS.1482_mRNA or PAr_S19_assembly.RAST.CDS.3625 or PAr_S19_assembly.RAST.CDS.3625_mRNA) or PAr_S19_assembly.RAST.CDS.2246

26. O phospho L serine phosphohydrolase (rxn00420_c0), EC 3.1.3.3
   H2O + phosphoserine → Phosphate + L-Serine  (cytosol)
   Genes: PAr_S19_assembly.RAST.CDS.2075 or (PAr_S19_assembly.RAST.CDS.1484 or PAr_S19_assembly.RAST.CDS.1484_mRNA or PAr_S19_assembly.RAST.CDS.1504 or PAr_S19_assembly.RAST.CDS.1504_mRNA or PAr_S19_assembly.RAST.CDS.3774 or PAr_S19_assembly.RAST.CDS.3774_mRNA or PAr_S19_assembly.RAST.CDS.3857 or PAr_S19_assembly.RAST.CDS.4237 or PAr_S19_assembly.RAST.CDS.4237_mRNA)

27. L cystathionine cysteine lyase deaminating 2 oxobutanoate forming (rxn00742_c0), EC 4.4.1.1
   H2O + Cystathionine → NH3 + L-Cysteine + 2-Oxobutyrate  (cytosol)
   Genes: PAr_S19_assembly.RAST.CDS.6302 or PAr_S19_assembly.RAST.CDS.6302_mRNA

28. D-serine ammonia-lyase (rxn00166_c0), EC 4.3.1.18
   D-Serine → NH3 + Pyruvate  (cytosol)
   Genes: PAr_S19_assembly.RAST.CDS.4912 or PAr_S19_assembly.RAST.CDS.4912_mRNA

29. choline dehydrogenase (rxn10770_c0), EC 1.1.1.1
   NAD + Choline ⇌ NADH + H+ + Betaine aldehyde  (cytosol)
   Genes: (PAr_S19_assembly.RAST.CDS.6276 or PAr_S19_assembly.RAST.CDS.6276_mRNA) or (PAr_S19_assembly.RAST.CDS.2173 or PAr_S19_assembly.RAST.CDS.2173_mRNA or PAr_S19_assembly.RAST.CDS.2234 or PAr_S19_assembly.RAST.CDS.2234_mRNA or PAr_S19_assembly.RAST.CDS.270 or PAr_S19_assembly.RAST.CDS.270_mRNA or PAr_S19_assembly.RAST.CDS.3146 or PAr_S19_assembly.RAST.CDS.3146_mRNA or PAr_S19_assembly.RAST.CDS.3345 or PAr_S19_assembly.RAST.CDS.487 or PAr_S19_assembly.RAST.CDS.487_mRNA or PAr_S19_assembly.RAST.CDS.4972 or PAr_S19_assembly.RAST.CDS.4972_mRNA or PAr_S19_assembly.RAST.CDS.4987 or PAr_S19_assembly.RAST.CDS.4987_mRNA or PAr_S19_assembly.RAST.CDS.5874 or PAr_S19_assembly.RAST.CDS.5874_mRNA or PAr_S19_assembly.RAST.CDS.6373 or PAr_S19_assembly.RAST.CDS.6373_mRNA)

30. p-cumic alcohol:NAD+ oxidoreductase (rxn01867_c0), EC 1.2.1.8
   H2O + NAD + Betaine aldehyde → NADH + 2 H+ + BET  (cytosol)
   Genes: PAr_S19_assembly.RAST.CDS.6275 or PAr_S19_assembly.RAST.CDS.6275_mRNA

31. p-Cumic alcohol:NADP+ oxidoreductase (rxn01868_c0), EC 1.2.1.8
   H2O + NADP + Betaine aldehyde → NADPH + 2 H+ + BET  (cytosol)
   Genes: PAr_S19_assembly.RAST.CDS.6275 or PAr_S19_assembly.RAST.CDS.6275_mRNA